Purine metabolism in an organism or community that the file does not name
Subsystem of Caccovivens_sp930990975_corn_gapFilled_adapted (ParkinsonLab/Chicken_microbiome), a genome-scale metabolic model of an organism or community that the file does not name. It holds 16 reactions.
The model file names no subsystems; reactions are grouped by the subsystem or pathway that their identifiers have in BiGG, VMH, KEGG or MetaCyc, so a group may be only a fragment of its pathway.

- ATP + GDP <=> ADP + GTP in the cytosol. ATP:GDP phosphotransferase (EC 2.7.4.6), no gene assigned.
- H2O + IMP <=> FAICAR in the cytosol. IMP 1,2-hydrolase (decyclizing) (EC 2.1.2.3, 3.5.4.10), no gene assigned.
- 10-Formyltetrahydrofolate + AICAR <=> Tetrahydrofolate + FAICAR in the cytosol. 10-Formyltetrahydrofolate:5'-phosphoribosyl-5-amino-4-imidazolecarboxamide formyltransferase (EC 2.1.2.3), no gene assigned.
- 10-Formyltetrahydrofolate + GAR <=> H+ + Tetrahydrofolate + N-Formyl-GAR in the cytosol. 10-Formyltetrahydrofolate:5'-phosphoribosylglycinamide formyltransferase (EC 2.1.2.2), no gene assigned.
- H2O + ATP + L-Glutamine + N-Formyl-GAR => ADP + Phosphate + H+ + L-Glutamate + 5'-Phosphoribosylformylglycinamidine in the cytosol. 5'-Phosphoribosylformylglycinamide:L-glutamine amido-ligase (ADP-forming) (EC 6.3.5.3), no gene assigned.
- ATP + 5'-Phosphoribosylformylglycinamidine => ADP + Phosphate + H+ + AIR in the cytosol. 2-(Formamido)-N1-(5-phosphoribosyl)acetamidine cyclo-ligase (ADP-forming) (EC 6.3.3.1), no gene assigned.
- H2O + NAD + IMP <=> H+ + NADH + XMP in the cytosol. IMP:NAD+ oxidoreductase (EC 1.1.1.205), no gene assigned.
- ATP + NH3 + XMP => 3 H+ + AMP + PPi + GMP in the cytosol. Xanthosine-5'-phosphate:ammonia ligase (AMP-forming) (EC 6.3.5.2, 6.3.4.1), no gene assigned.
- ATP + H+ + GMP <=> ADP + GDP in the cytosol. ATP:GMP phosphotransferase (EC 2.7.4.8), no gene assigned.
- GTP + L-Aspartate + IMP => Phosphate + 2 H+ + GDP + Adenylosuccinate in the cytosol. IMP:L-aspartate ligase (GDP-forming) (EC 6.3.4.4), no gene assigned.
- Adenylosuccinate <=> AMP + Fumarate in the cytosol. N6-(1,2-dicarboxyethyl)AMP AMP-lyase (fumarate-forming) (EC 4.3.2.2), no gene assigned.
- SAICAR <=> H+ + Fumarate + AICAR in the cytosol. 1-(5'-Phosphoribosyl)-5-amino-4-(N-succinocarboxamide)-imidazole AMP-lyase (EC 4.3.2.2), no gene assigned.
- ATP + L-Aspartate + 5'-Phosphoribosyl-4-carboxy-5-aminoimidazole => ADP + Phosphate + H+ + SAICAR in the cytosol. 1-(5-Phosphoribosyl)-5-amino-4-carboxyimidazole:L-aspartate ligase (ADP-forming) (EC 6.3.2.6), no gene assigned.
- ATP + alpha-D-Ribose 5-phosphate + NH3 => ADP + Phosphate + H+ + 5-Phosphoribosylamine in the cytosol. Ribose-5-phosphate:ammonia ligase (ADP-forming) (EC 6.3.4.7), no gene assigned.
- ATP + Glycine + 5-Phosphoribosylamine => ADP + Phosphate + H+ + GAR in the cytosol. 5-Phospho-D-ribosylamine:glycine ligase (ADP-forming) (EC 6.3.4.13), no gene assigned.
- H2O + Adenosine <=> beta-D-Ribofuranose + Adenine in the cytosol. Adenosine ribohydrolase (EC 3.2.2.1), no gene assigned.